lane122s000599_bin.1.p (franciscozorrilla/soil_auxo): Nucleotide Salvage Pathway
Organism: an organism or community that the file does not name
28 reactions and 13 genes.
The model file names no subsystems; reactions are grouped by the subsystem or pathway that their identifiers have in BiGG, VMH, KEGG or MetaCyc, so a group may be only a fragment of its pathway.

reaction | equation | compartment | EC | gene rule | PMID
Adenylate kinase | AMP + ATP ⇌ 2 ADP | cytosol | 2.7.4.3 | - | -
Adenosine kinase | Adenosine + ATP → ADP + AMP + H+ | cytosol | 2.7.1.20, 2.7.1.74 | NODE_49_length_8471_cov_2_319157_5 | -
ADPribose diphosphatase | ADPribose + H2O → AMP + 2 H+ + Alpha-D-Ribose 5-phosphate | cytosol | 3.6.1.13 | NODE_47_length_8733_cov_1_858826_6 | -
Adenine phosphoribosyltransferase | Adenine + 5-Phospho-alpha-D-ribose 1-diphosphate → AMP + Diphosphate | cytosol | 2.4.2.7, 2.4.2.8 | NODE_49_length_8471_cov_2_319157_10 | -
Cytidylate kinase (dCMP) | ATP + DCMP ⇌ ADP + DCDP | cytosol | 2.7.4.13, 2.7.4.14, 2.7.4.25 | - | -
Nucleoside-diphosphate kinase (ATP:dCDP) | ATP + DCDP ⇌ ADP + DCTP | cytosol | 2.7.4.6 | NODE_110_length_4153_cov_2_208783_5 | -
DCTP deaminase | DCTP + H2O + H+ → DUTP + Ammonium | cytosol | 3.5.4.13 | NODE_52_length_7944_cov_2_550909_10 | -
Nucleoside-diphosphate kinase (ATP:dUDP) | ATP + DUDP ⇌ ADP + DUTP | cytosol | 2.7.4.6 | NODE_110_length_4153_cov_2_208783_5 | -
Nucleoside-diphosphate kinase (ATP:GDP) | ATP + GDP ⇌ ADP + GTP | cytosol | 2.7.4.6 | NODE_110_length_4153_cov_2_208783_5 | -
Nucleoside-diphosphate kinase (ATP:UDP) | ATP + UDP ⇌ ADP + UTP | cytosol | 2.7.4.6 | NODE_110_length_4153_cov_2_208783_5 | -
Nicotinate-nucleotide adenylyltransferase | ATP + H+ + Nicotinate D-ribonucleotide ⇌ Deamino-NAD+ + Diphosphate | cytosol | 2.7.7.1, 2.7.7.18 | NODE_27_length_12191_cov_2_527324_6 | -
Nucleoside-triphosphatase (GTP) | GTP + H2O → GDP + H+ + Phosphate | cytosol | 3.6.1.15, 3.6.1.5, 3.6.5.1, 3.6.5.2, 3.6.5.3, 3.6.5.4, 3.6.5.5, 3.6.5.6 | NODE_6_length_20185_cov_2_728466_12 | -
Ribonucleoside-diphosphate reductase (ADP) | ADP + Reduced thioredoxin → DADP + H2O + Oxidized thioredoxin | cytosol | 1.17.4.1 | NODE_249_length_1019_cov_0_678344_2 or NODE_79_length_6291_cov_2_206469_3 or NODE_94_length_5218_cov_2_955067_1 | -
Nucleoside-diphosphate kinase (ATP:dADP) | ATP + DADP ⇌ ADP + DATP | cytosol | 2.7.4.6 | NODE_110_length_4153_cov_2_208783_5 | -
Ribonucleoside-diphosphate reductase (GDP) | GDP + Reduced thioredoxin → DGDP + H2O + Oxidized thioredoxin | cytosol | 1.17.4.1 | NODE_249_length_1019_cov_0_678344_2 or NODE_79_length_6291_cov_2_206469_3 or NODE_94_length_5218_cov_2_955067_1 | -
Nucleoside-diphosphate kinase (ATP:dGDP) | ATP + DGDP ⇌ ADP + DGTP | cytosol | 2.7.4.6 | NODE_110_length_4153_cov_2_208783_5 | -
Ribonucleoside-diphosphate reductase (UDP) | Reduced thioredoxin + UDP → DUDP + H2O + Oxidized thioredoxin | cytosol | 1.17.4.1 | NODE_249_length_1019_cov_0_678344_2 or NODE_79_length_6291_cov_2_206469_3 or NODE_94_length_5218_cov_2_955067_1 | -
Uridylate kinase (dUMP) | ATP + DUMP ⇌ ADP + DUDP | cytosol | 2.7.4.13, 2.7.4.4, 2.7.4.9 | - | -
Thymidylate synthase | DUMP + 5,10-Methylenetetrahydrofolate → 7,8-Dihydrofolate + DTMP | cytosol | 2.1.1.45 | NODE_242_length_1273_cov_1_785953_1 | -
DTMP kinase | ATP + DTMP ⇌ ADP + DTDP | cytosol | 2.7.4.12, 2.7.4.13, 2.7.4.9 | NODE_133_length_3460_cov_1_717411_5 or NODE_99_length_4942_cov_1_958068_2 | -
Nucleoside-diphosphate kinase (ATP:dTDP) | ATP + DTDP ⇌ ADP + DTTP | cytosol | 2.7.4.6 | NODE_110_length_4153_cov_2_208783_5 | -
UMP kinase | ATP + UMP ⇌ ADP + UDP | cytosol | 2.7.4.14, 2.7.4.22, 2.7.4.4 | - | -
Guanine phosphoribosyltransferase | Guanine + 5-Phospho-alpha-D-ribose 1-diphosphate → GMP + Diphosphate | cytosol | 2.4.2.22, 2.4.2.7, 2.4.2.8 | NODE_49_length_8471_cov_2_319157_10 | -
5'-nucleotidase (GMP) | GMP + H2O → Guanosine + Phosphate | cytosol | 3.1.3.5 | - | -
Purine-nucleoside phosphorylase (Guanosine) | Guanosine + Phosphate ⇌ Guanine + Alpha-D-Ribose 1-phosphate | cytosol | 2.4.2.1, 2.4.2.15 | - | -
Nucleoside-diphosphate kinase (ATP:CDP) | ATP + CDP ⇌ ADP + CTP | cytosol | 2.7.4.6 | NODE_110_length_4153_cov_2_208783_5 | -
Nucleoside-triphosphatase (CTP) | CTP + H2O → CDP + H+ + Phosphate | cytosol | 3.6.1.15, 3.6.1.5 | NODE_6_length_20185_cov_2_728466_12 | -
Ribonucleoside-diphosphate reductase (CDP) | CDP + Reduced thioredoxin → DCDP + H2O + Oxidized thioredoxin | cytosol | 1.17.4.1 | NODE_249_length_1019_cov_0_678344_2 or NODE_79_length_6291_cov_2_206469_3 or NODE_94_length_5218_cov_2_955067_1 | -